A KEGG organism pathway
Organism: Renibacterium salmoninarum (Prokaryotes > Bacteria > Actinomycetota > Renibacterium)
Derived from the reference map by orthology, which does not show that the pathway is active here.

## Reaction sequence 1
Step 1: ADP => dADP. dADP + Thioredoxin disulfide + H2O <=> Thioredoxin + ADP (R02017, EC 1.17.4.1). Catalysed by ribonucleoside-diphosphate reductase alpha chain: RSal33209_3483; ribonucleoside-diphosphate reductase beta chain: RSal33209_3484.
Step 2: dADP <=> dATP. ATP + dADP <=> ADP + dATP (R01137, EC 2.7.4.6). Catalysed by nucleoside-diphosphate kinase: RSal33209_3255.
Step 3: New starting compound: GDP => dGDP. dGDP + Thioredoxin disulfide + H2O <=> GDP + Thioredoxin (R02019, EC 1.17.4.1). Catalysed by ribonucleoside-diphosphate reductase alpha chain: RSal33209_3483; ribonucleoside-diphosphate reductase beta chain: RSal33209_3484.
Step 4: dGDP <=> dGTP. ATP + dGDP <=> ADP + dGTP (R01857, EC 2.7.4.6). Catalysed by nucleoside-diphosphate kinase: RSal33209_3255.
Step 5: New starting compound: CDP => dCDP. dCDP + Thioredoxin disulfide + H2O <=> Thioredoxin + CDP (R02024, EC 1.17.4.1). Catalysed by ribonucleoside-diphosphate reductase alpha chain: RSal33209_3483; ribonucleoside-diphosphate reductase beta chain: RSal33209_3484.
Step 6: dCDP <=> dCTP. ATP + dCDP <=> ADP + dCTP (R02326, EC 2.7.4.6). Catalysed by nucleoside-diphosphate kinase: RSal33209_3255.
Step 7: New starting compound: UDP <=> dUDP. dUDP + Thioredoxin disulfide + H2O <=> Thioredoxin + UDP (R02018, EC 1.17.4.1). Catalysed by ribonucleoside-diphosphate reductase alpha chain: RSal33209_3483; ribonucleoside-diphosphate reductase beta chain: RSal33209_3484.
Step 8: dUDP <=> dUTP. ATP + dUDP <=> ADP + dUTP (R02331, EC 2.7.4.6). Catalysed by nucleoside-diphosphate kinase: RSal33209_3255.

## Reaction sequence 2
Step 1: UDP <=> dUDP. Reaction R02018 (RSal33209_3483, RSal33209_3484), as in step 7 of reaction sequence 1.
Step 2: dUDP <=> dUTP. Reaction R02331 (RSal33209_3255), as in step 8 of reaction sequence 1.
Step 3: dUTP => dUMP. dUTP + H2O <=> dUMP + Diphosphate (R02100, EC 3.6.1.23). Catalysed by dUTP diphosphatase: RSal33209_2405.
Step 4: dUMP => dTMP. dUMP + 5,10-Methylenetetrahydrofolate <=> Dihydrofolate + dTMP (R02101, EC 2.1.1.45). Catalysed by thymidylate synthase: RSal33209_0958.
Step 5: dTMP => dTDP. ATP + dTMP <=> ADP + dTDP (R02094, EC 2.7.4.9). Catalysed by dTMP kinase: RSal33209_0398.
Step 6: dTDP <=> dTTP. ATP + dTDP <=> ADP + dTTP (R02093, EC 2.7.4.6). Catalysed by nucleoside-diphosphate kinase: RSal33209_3255.

## Reaction sequence 3
Step 1: IMP => Xanthosine 5'-phosphate. IMP + NAD+ + H2O <=> Xanthosine 5'-phosphate + NADH + H+ (R01130, EC 1.1.1.205). Catalysed by IMP dehydrogenase: RSal33209_1764, RSal33209_1765.
Step 2: Xanthosine 5'-phosphate => GMP. ATP + Xanthosine 5'-phosphate + Ammonia <=> AMP + Diphosphate + GMP (R01230, EC 6.3.5.2). Catalysed by GMP synthase (glutamine-hydrolysing): RSal33209_1755. Alternatively: ATP + Xanthosine 5'-phosphate + L-Glutamine + H2O <=> AMP + Diphosphate + GMP + L-Glutamate (R01231, EC 6.3.5.2). Catalysed by GMP synthase (glutamine-hydrolysing): RSal33209_1755.
Step 3: GMP <=> GDP. ATP + GMP <=> ADP + GDP (R00332, EC 2.7.4.8). Catalysed by guanylate kinase: RSal33209_1959.
Step 4: GDP <=> GTP. ATP + GDP <=> ADP + GTP (R00330, EC 2.7.4.6). Catalysed by nucleoside-diphosphate kinase: RSal33209_3255.

## Reaction sequence 4
Step 1: UMP <=> UDP. ATP + UMP <=> ADP + UDP (R00158, EC 2.7.4.22). Catalysed by uridylate kinase: RSal33209_0531.
Step 2: UDP <=> UTP. ATP + UDP <=> ADP + UTP (R00156, EC 2.7.4.6). Catalysed by nucleoside-diphosphate kinase: RSal33209_3255.
Step 3: UTP => CTP. ATP + UTP + Ammonia <=> ADP + Orthophosphate + CTP (R00571, EC 6.3.4.2). Catalysed by CTP synthase: RSal33209_0815. Alternatively: ATP + UTP + L-Glutamine + H2O <=> ADP + Orthophosphate + CTP + L-Glutamate (R00573, EC 6.3.4.2). Catalysed by CTP synthase: RSal33209_0815.
Step 4: CTP <=> CDP. ATP + CDP <=> ADP + CTP (R00570, EC 2.7.4.6). Catalysed by nucleoside-diphosphate kinase: RSal33209_3255.

## Reaction sequence 5
Step 1: IMP => N6-(1,2-Dicarboxyethyl)-AMP. GTP + IMP + L-Aspartate <=> GDP + Orthophosphate + N6-(1,2-Dicarboxyethyl)-AMP (R01135, EC 6.3.4.4). Catalysed by adenylosuccinate synthase: RSal33209_3390.
Step 2: N6-(1,2-Dicarboxyethyl)-AMP => AMP. N6-(1,2-Dicarboxyethyl)-AMP <=> Fumarate + AMP (R01083, EC 4.3.2.2). Catalysed by adenylosuccinate lyase: RSal33209_0629.
Step 3: AMP <=> ADP. ATP + AMP <=> 2 ADP (R00127, EC 2.7.4.3). Catalysed by adenylate kinase: RSal33209_2143.
Step 4: ADP <=> ATP. ATP + NDP <=> ADP + Nucleoside triphosphate (R00331, EC 2.7.4.6). Catalysed by nucleoside-diphosphate kinase: RSal33209_3255.

## Reaction sequence 6 (genes listed for only part of it)
Step 1: AMP => IMP. Reaction R00181. No gene is listed for this step.
Step 2: IMP => Inosine. IMP + H2O <=> Inosine + Orthophosphate (R01126, EC 3.1.3.5). Catalysed by 5'-nucleotidase: RSal33209_3402.
Step 3: From the substrate of step 1: AMP => Adenosine. AMP + H2O <=> Adenosine + Orthophosphate (R00183, EC 3.1.3.5). Catalysed by 5'-nucleotidase: RSal33209_3402.
Step 4: Adenosine => Inosine. Adenosine + H2O <=> Inosine + Ammonia (R01560, EC 3.5.4.4). Catalysed by adenosine deaminase: RSal33209_0327; purine-nucleoside/S-methyl-5'-thioadenosine phosphorylase / adenosine deaminase: RSal33209_2490.
Step 5: Inosine <=> Hypoxanthine. Inosine + Orthophosphate <=> Hypoxanthine + alpha-D-Ribose 1-phosphate (R01863, EC 2.4.2.1). Catalysed by purine-nucleoside phosphorylase: RSal33209_2964; purine-nucleoside/S-methyl-5'-thioadenosine phosphorylase / adenosine deaminase: RSal33209_2490.
Step 6: Hypoxanthine => Xanthine. Reaction R01768 or R01769. No gene is listed for this step.
Step 7: Xanthine => Urate. Reaction R02103 or R02107. No gene is listed for this step.

## Reaction sequence 7 (genes listed for only part of it)
Step 1: GMP => Guanosine. GMP + H2O <=> Guanosine + Orthophosphate (R01227, EC 3.1.3.5). Catalysed by 5'-nucleotidase: RSal33209_3402.
Step 2: Guanosine <=> Guanine. Guanosine + Orthophosphate <=> Guanine + alpha-D-Ribose 1-phosphate (R02147, EC 2.4.2.1). Catalysed by purine-nucleoside phosphorylase: RSal33209_2964; purine-nucleoside/S-methyl-5'-thioadenosine phosphorylase / adenosine deaminase: RSal33209_2490.
Step 3: Guanine => Xanthine. Reaction R01676. No gene is listed for this step.
Step 4: Xanthine => Urate. Reaction R02103 or R02107. No gene is listed for this step.

## Further reactions
  Adenine <=> AMP. AMP + Diphosphate <=> Adenine + 5-Phospho-alpha-D-ribose 1-diphosphate (R00190, EC 2.4.2.7). Catalysed by adenine phosphoribosyltransferase: RSal33209_0800.
  Hypoxanthine => IMP. IMP + Diphosphate <=> Hypoxanthine + 5-Phospho-alpha-D-ribose 1-diphosphate (R01132, EC 2.4.2.8). Catalysed by hypoxanthine phosphoribosyltransferase: RSal33209_3219.
  GMP => IMP. IMP + Ammonia + NADP+ <=> GMP + NADPH + H+ (R01134, EC 1.7.1.7). Catalysed by GMP reductase: RSal33209_1394.
  dGTP => Deoxyguanosine. dGTP + H2O <=> Deoxyguanosine + Triphosphate (R01856, EC 3.1.5.1). Catalysed by dGTPase: RSal33209_2907.
  dGMP => Deoxyguanosine. dGMP + H2O <=> Deoxyguanosine + Orthophosphate (R01968, EC 3.1.3.5). Catalysed by 5'-nucleotidase: RSal33209_3402.
  Deoxyguanosine <=> Guanine. Deoxyguanosine + Orthophosphate <=> Guanine + 2-Deoxy-D-ribose 1-phosphate (R01969, EC 2.4.2.1). Catalysed by purine-nucleoside phosphorylase: RSal33209_2964.
  Guanine => GMP. GMP + Diphosphate <=> Guanine + 5-Phospho-alpha-D-ribose 1-diphosphate (R01229, EC 2.4.2.8). Catalysed by hypoxanthine phosphoribosyltransferase: RSal33209_3219.
  dGMP <=> dGDP. ATP + dGMP <=> ADP + dGDP (R02090, EC 2.7.4.8). Catalysed by guanylate kinase: RSal33209_1959.
  Uracil => UMP. UMP + Diphosphate <=> Uracil + 5-Phospho-alpha-D-ribose 1-diphosphate (R00966, EC 2.4.2.9). Catalysed by uracil phosphoribosyltransferase: RSal33209_0058; pyrimidine operon attenuation protein / uracil phosphoribosyltransferase: pyrR (RSal33209_1968).
  UMP => Uridine. UMP + H2O <=> Uridine + Orthophosphate (R00963, EC 3.1.3.5). Catalysed by 5'-nucleotidase: RSal33209_3402.
  Uridine => Uracil. Uridine + H2O <=> Uracil + D-Ribose (R01080, EC 3.2.2.3). Catalysed by inosine/uridine nucleosidase: RSal33209_3202.
  CMP => Cytidine. CMP + H2O <=> Cytidine + Orthophosphate (R00511, EC 3.1.3.5). Catalysed by 5'-nucleotidase: RSal33209_3402.
  CMP <=> CDP. ATP + CMP <=> ADP + CDP (R00512, EC 2.7.4.25). Catalysed by CMP/dCMP kinase: RSal33209_2590.
  dUMP => dUDP. ATP + dUMP <=> ADP + dUDP (R02098, EC 2.7.4.9). Catalysed by dTMP kinase: RSal33209_0398.
  dUMP => Deoxyuridine. dUMP + H2O <=> Deoxyuridine + Orthophosphate (R02102, EC 3.1.3.5). Catalysed by 5'-nucleotidase: RSal33209_3402.
  Deoxyuridine => dUMP. ATP + Deoxyuridine <=> ADP + dUMP (R02099, EC 2.7.1.21). Catalysed by thymidine kinase: RSal33209_2409.
  dCMP => Deoxycytidine. dCMP + H2O <=> Deoxycytidine + Orthophosphate (R01664, EC 3.1.3.5). Catalysed by 5'-nucleotidase: RSal33209_3402.
  dCMP <=> dCDP. ATP + dCMP <=> ADP + dCDP (R01665, EC 2.7.4.25). Catalysed by CMP/dCMP kinase: RSal33209_2590.
  dCTP => dUTP. dCTP + H2O <=> dUTP + Ammonia (R02325, EC 3.5.4.13). Catalysed by dCTP deaminase: RSal33209_2214.
  dTMP => Thymidine. dTMP + H2O <=> Thymidine + Orthophosphate (R01569, EC 3.1.3.5). Catalysed by 5'-nucleotidase: RSal33209_3402.
  Thymidine => dTMP. ATP + Thymidine <=> ADP + dTMP (R01567, EC 2.7.1.21). Catalysed by thymidine kinase: RSal33209_2409.
  Thymidine <=> Thymine. Thymidine + Orthophosphate <=> Thymine + 2-Deoxy-D-ribose 1-phosphate (R01570, EC 2.4.2.4). Catalysed by thymidine phosphorylase: RSal33209_0322.
  dTTP => dTMP. dTTP + H2O <=> dTMP + Diphosphate (R11323, EC 3.6.1.-). Catalysed by nucleoside triphosphate pyrophosphatase: maf (RSal33209_2956).
  Inosine => Hypoxanthine. Inosine + H2O <=> Hypoxanthine + D-Ribose (R01770, EC 3.2.2.1, 3.2.2.2). Catalysed by purine nucleosidase: RSal33209_0933; inosine/uridine nucleosidase: RSal33209_3202.
  Adenosine => Adenine. Adenosine + H2O <=> Adenine + D-Ribose (R01245, EC 3.2.2.1). Catalysed by purine nucleosidase: RSal33209_0933.
  Adenosine <=> Adenine. Adenosine + Orthophosphate <=> Adenine + alpha-D-Ribose 1-phosphate (R01561, EC 2.4.2.1). Catalysed by purine-nucleoside phosphorylase: RSal33209_2964; purine-nucleoside/S-methyl-5'-thioadenosine phosphorylase / adenosine deaminase: RSal33209_2490.
  Xanthine => Xanthosine 5'-phosphate. Xanthosine 5'-phosphate + Diphosphate <=> Xanthine + 5-Phospho-alpha-D-ribose 1-diphosphate (R02142, EC 2.4.2.8). Catalysed by hypoxanthine phosphoribosyltransferase: RSal33209_3219.
  Xanthosine 5'-phosphate => Xanthosine. Xanthosine 5'-phosphate + H2O <=> Xanthosine + Orthophosphate (R02719, EC 3.1.3.5). Catalysed by 5'-nucleotidase: RSal33209_3402.
  Xanthosine => Xanthine. Xanthosine + H2O <=> Xanthine + D-Ribose (R02143, EC 3.2.2.1). Catalysed by purine nucleosidase: RSal33209_0933.
  Xanthosine <=> Xanthine. Xanthosine + Orthophosphate <=> Xanthine + alpha-D-Ribose 1-phosphate (R02297, EC 2.4.2.1). Catalysed by purine-nucleoside phosphorylase: RSal33209_2964.
  UTP => UMP. UTP + H2O <=> UMP + Diphosphate (R00662, EC 3.6.1.-). Catalysed by nucleoside triphosphate pyrophosphatase: maf.
  CTP => CMP. CTP + H2O <=> CMP + Diphosphate (R00515, EC 3.6.1.-). Catalysed by nucleoside triphosphate pyrophosphatase: maf.
  Guanosine => Guanine. Guanosine + H2O <=> Guanine + D-Ribose (R01677, EC 3.2.2.1). Catalysed by purine nucleosidase: RSal33209_0933.
  XTP => Xanthosine 5'-phosphate. XTP + H2O <=> Xanthosine 5'-phosphate + Diphosphate (R02720, EC 3.6.1.66). Catalysed by XTP/dITP diphosphohydrolase: RSal33209_1474.
  dIDP <=> dITP. ATP + dIDP <=> ADP + dITP (R03530, EC 2.7.4.6). Catalysed by nucleoside-diphosphate kinase: RSal33209_3255.
  dITP => 2'-Deoxyinosine 5'-phosphate. dITP + H2O <=> 2'-Deoxyinosine 5'-phosphate + Diphosphate (R03531, EC 3.6.1.66). Catalysed by XTP/dITP diphosphohydrolase: RSal33209_1474.
  2'-Deoxyinosine 5'-phosphate => Deoxyinosine. 2'-Deoxyinosine 5'-phosphate + H2O <=> Deoxyinosine + Orthophosphate (R12958, EC 3.1.3.5). Catalysed by 5'-nucleotidase: RSal33209_3402.
  Deoxyinosine <=> Hypoxanthine. Deoxyinosine + Orthophosphate <=> Hypoxanthine + 2-Deoxy-D-ribose 1-phosphate (R02748, EC 2.4.2.1). Catalysed by purine-nucleoside phosphorylase: RSal33209_2964.
  IDP <=> ITP. ATP + IDP <=> ADP + ITP (R00722, EC 2.7.4.6). Catalysed by nucleoside-diphosphate kinase: RSal33209_3255.
  dAMP <=> dADP. ATP + dAMP <=> ADP + dADP (R01547, EC 2.7.4.3). Catalysed by adenylate kinase: RSal33209_2143.
  dAMP => Deoxyadenosine. dAMP + H2O <=> Deoxyadenosine + Orthophosphate (R02088, EC 3.1.3.5). Catalysed by 5'-nucleotidase: RSal33209_3402.
  Deoxyadenosine => Deoxyinosine. Deoxyadenosine + H2O <=> Deoxyinosine + Ammonia (R02556, EC 3.5.4.4). Catalysed by adenosine deaminase: RSal33209_0327.
  Deoxyadenosine <=> Adenine. Deoxyadenosine + Orthophosphate <=> Adenine + 2-Deoxy-D-ribose 1-phosphate (R02557, EC 2.4.2.1). Catalysed by purine-nucleoside phosphorylase: RSal33209_2964.

Name of this pathway: Nucleotide metabolism - Renibacterium salmoninarum
KEGG pathway rsa01232
Class: Pathway map

## Modules complete in this genome
  Adenine ribonucleotide biosynthesis, IMP => ADP,ATP (M00049)
  Guanine ribonucleotide biosynthesis, IMP => GDP,GTP (M00050)
  Pyrimidine ribonucleotide biosynthesis, UMP => UDP/UTP,CDP/CTP (M00052)
  Deoxyribonucleotide biosynthesis, ADP/GDP/CDP/UDP => dATP/dGTP/dCTP/dUTP (M00053)
  Pyrimidine deoxyribonucleotide biosynthesis, UDP => dTTP (M00938)
